One subsystem of Path2Models BMID000000142077, a genome-scale metabolic model of Clostridium saccharoperbutylacetonicum N1-4(HMT): 25 reactions and 14 genes.
The model assigns no subsystems; reactions are grouped by the KEGG pathway of their KEGG reaction, so a group may be only a fragment of its pathway. Arrows are two-way because the pipeline did not curate directions.

- H(+) + NADH(2-) + folate <-> dihydrofolate(2-) + NAD(+) in the intracellular. dihydrofolate:NAD+ oxidoreductase (EC 1.5.1.3), encoded by Cspa_c56250. KEGG R02235.
- H(+) + NADH(2-) + dihydrofolate(2-) <-> (6S)-5,6,7,8-tetrahydrofolate + NAD(+) in the intracellular. 5,6,7,8-tetrahydrofolate:NAD+ oxidoreductase (EC 1.5.1.3), encoded by Cspa_c56250. KEGG R00936.
- 2 H(+) + 2 NADH(2-) + folate <-> (6S)-5,6,7,8-tetrahydrofolate + 2 NAD(+) in the intracellular. 5,6,7,8-tetrahydrofolate:NAD+ oxidoreductase (EC 1.5.1.3), encoded by Cspa_c56250. KEGG R00937.
- H(+) + dihydrofolate(2-) + NADPH <-> NADP(+) + (6S)-5,6,7,8-tetrahydrofolate in the intracellular. 5,6,7,8-tetrahydrofolate:NADP+ oxidoreductase (EC 1.5.1.3), encoded by Cspa_c56250. KEGG R00939.
- H(+) + NADPH + folate <-> dihydrofolate(2-) + NADP(+) in the intracellular. dihydrofolate:NADP+ oxidoreductase (EC 1.5.1.3), encoded by Cspa_c56250. KEGG R02236.
- H(+) + dihydrofolate(2-) + ADP + phosphate <-> ATP + L-glutamate + 7,8-dihydropteroate in the intracellular. 7,8-dihydropteroate:L-glutamate ligase (ADP-forming) (EC 6.3.2.12, 6.3.2.17), encoded by Cspa_c35210. KEGG R02237.
- 2-Amino-4-hydroxy-6-hydroxymethyl-7,8-dihydropteridine diphosphate + 4-aminobenzoate <-> diphosphate(3-) + 7,8-dihydropteroate in the intracellular. 2-amino-4-hydroxy-6-hydroxymethyl-7,8-dihydropteridine-diphosphate:4-aminobenzoate 2-amino-4-hydroxydihydropteridine-6-methenyltransferase (EC 2.5.1.15), encoded by Cspa_c02570. KEGG R03067.
- H2O + 7,8-dihydropteroate <-> 4-aminobenzoate + 2-amino-6-(hydroxymethyl)-7,8-dihydropteridin-4-ol in the intracellular. 2-amino-4-hydroxy-6-hydroxymethyl-7,8-dihydropteridine:4-aminobenzoate 2-amino-4-hydroxydihydropteridine-6-methenyltransferase (EC 2.5.1.15), encoded by Cspa_c02570. KEGG R03066.
- H(+) + 2-Amino-4-hydroxy-6-hydroxymethyl-7,8-dihydropteridine diphosphate + AMP <-> ATP + 2-amino-6-(hydroxymethyl)-7,8-dihydropteridin-4-ol in the intracellular. ATP:2-amino-4-hydroxy-6-hydroxymethyl-7,8-dihydropteridine 6'-pyrophosphotransferase (EC 2.7.6.3), encoded by Cspa_c02580. KEGG R03503.
- 7,8-dihydroneopterin <-> glycolaldehyde + 2-amino-6-(hydroxymethyl)-7,8-dihydropteridin-4-ol in the intracellular. 2-amino-4-hydroxy-6-(D-erythro-1,2,3-trihydroxypropyl)-7,8-dihydropteridine glycolaldehyde-lyase (EC 4.1.2.25), encoded by Cspa_c02580. KEGG R03504.
- H(+) + pyruvate + 4-aminobenzoate <-> 4-amino-4-deoxychorismate(1-) in the intracellular. 4-amino-4-deoxychorismate pyruvate-lyase (EC 4.1.3.38), encoded by Cspa_c03210. KEGG R05553.
- chorismate(2-) + L-glutamine zwitterion <-> 4-amino-4-deoxychorismate(1-) + L-glutamate in the intracellular. chorismate:L-glutamine aminotransferase (EC 2.6.1.85), encoded by Cspa_c03200. KEGG R01716.
- Tetrahydrofolyl-[Glu](n) + ATP + L-glutamate <-> Tetrahydrofolyl-[Glu](n) + ADP + phosphate in the intracellular. Tetrahydrofolyl-[Glu](n):L-glutamate gamma-ligase (ADP-forming) (EC 6.3.2.17), encoded by Cspa_c35210. KEGG R04241.
- ATP + (6S)-5,6,7,8-tetrahydrofolate + L-glutamate <-> a tetrahydrofolate-glutamate + ADP + phosphate in the intracellular. Tetrahydrofolate:L-glutamate gamma-ligase (ADP-forming) (EC 6.3.2.17), encoded by Cspa_c35210. KEGG R00942.
- H2O + GTP <-> diphosphate(3-) + cyclic pyranopterin monophosphate hydrate in the intracellular. GTP 8,9-lyase (cyclic pyranopterin monophosphate-forming) (EC 4.1.99.18), encoded by Cspa_c06990 or Cspa_c30190 or Cspa_c30210. KEGG R09394.
- 2 H(+) + 2 NADPH + folate <-> 2 NADP(+) + (6S)-5,6,7,8-tetrahydrofolate in the intracellular. 5,6,7,8-tetrahydrofolate:NADP+ oxidoreductase (EC 1.5.1.3), encoded by Cspa_c56250. KEGG R00940.
- 3 H(+) + 7-cyano-7-deazaguanine + 2 NADPH <-> 7-ammoniomethyl-7-deazaguanine + 2 NADP(+) in the intracellular. 7-aminomethyl-7-carbaguanine:NADP+ oxidoreductase (EC 1.7.1.13), encoded by Cspa_c33000. KEGG R07605.
- H(+) + H2O + GTP <-> Formamidopyrimidine nucleoside triphosphate in the intracellular. GTP 8,9-hydrolase (EC 3.5.4.16), encoded by Cspa_c33020. KEGG R00428.
- H2O + Formamidopyrimidine nucleoside triphosphate <-> 2 H(+) + formate + triaminopyrimidine triphosphate in the intracellular. formamidopyrimidine nucleoside triphosphate amidohydrolase (EC 3.5.4.16), encoded by Cspa_c33020. KEGG R05046.
- H(+) + triaminopyrimidine triphosphate <-> 2,5-Diamino-6-(5'-triphosphoryl-3',4'-trihydroxy-2'-oxopentyl)- amino-4-oxopyrimidine in the intracellular. 2,5-Diaminopyrimidine nucleoside triphosphate mutase (EC 3.5.4.16), encoded by Cspa_c33020. KEGG R05048.
- H(+) + H2O + 7,8-dihydroneopterin 3'-triphosphate(4-) <-> 2,5-Diamino-6-(5'-triphosphoryl-3',4'-trihydroxy-2'-oxopentyl)- amino-4-oxopyrimidine in the intracellular. 2-Amino-4-hydroxy-6-(erythro-1,2,3-trihydroxypropyl) dihydropteridine triphosphate hydrolase (EC 3.5.4.16), encoded by Cspa_c33020. KEGG R04639.
- H(+) + H2O + 7-cyano-7-deazaguanine + ADP + phosphate <-> NH4(+) + ATP + 7-carboxy-7-deazaguanine in the intracellular. 7-carboxy-7-carbaguanine:ammonia ligase (ADP-forming) (EC 6.3.4.20), encoded by Cspa_c33010. KEGG R09978.
- H(+) + 6-carboxy-5,6,7,8-tetrahydropterin <-> NH4(+) + 7-carboxy-7-deazaguanine in the intracellular. 6-carboxy-5,6,7,8-tetrahydropterin ammonia-lyase (EC 4.3.99.3), encoded by Cspa_c33030. KEGG R10002.
- H(+) + triphosphate(4-) + 6-pyruvoyl-5,6,7,8-tetrahydropterin <-> H(+) + 7,8-dihydroneopterin 3'-triphosphate(4-) in the intracellular. 2-amino-4-hydroxy-6-(erythro-1,2,3-trihydroxypropyl) dihydropteridine triphosphate lyase (EC 4.2.3.12), encoded by Cspa_c33040. KEGG R04286.
- H(+) + H2O + 7,8-dihydroneopterin 3'-triphosphate(4-) <-> 2 H(+) + 6-carboxy-5,6,7,8-tetrahydropterin + triphosphate(4-) + acetaldehyde in the intracellular. 7,8-dihydroneopterin 3'-triphosphate acetaldehyde-lyase (6-carboxy-5,6,7,8-tetrahydropterin and triphosphate-forming) (EC 4.1.2.50), encoded by Cspa_c33040. KEGG R09959.

Genes: Cspa_c56250, Cspa_c03200, Cspa_c03210, Cspa_c35210, Cspa_c02570, Cspa_c02580, Cspa_c33020, Cspa_c33040, Cspa_c06990, Cspa_c30190, Cspa_c30210, Cspa_c33030, Cspa_c33010, Cspa_c33000

Subsystem: Folate biosynthesis